Ascorbate and aldarate metabolism in Acinetobacter baumannii Canada BC 5
Subsystem of AGORA2 Acinetobacter baumannii Canada BC 5, a genome-scale metabolic model of Acinetobacter baumannii Canada BC 5, version 2.01. It holds 5 reactions and 4 genes.

reaction | equation | compartment | EC | gene rule | PMID
L-Arabinonate hydro-lyase | L-Arabinonate <-> 2-Dehydro-3-deoxy-L-pentonate + H2O | cytosol | 4.2.1.25 | ACINBC5_RS12135 | -
galactarate dehydratase | D-Galactarate -> 5-Dehydro-4-deoxy-D-glucarate + H2O | cytosol | 4.2.1.42 | ACINBC5_RS07840 | -
5-Dehydro-4-deoxy-D-glucarate hydro-lyase (decarboxylating), irreversible | 5-Dehydro-4-deoxy-D-glucarate + H+ -> 2,5-Dioxopentanoate + CO2 + H2O | cytosol | - | ACINBC5_RS07855 | -
glucarate dehydratase | D-glucarate(2-) -> 5-Dehydro-4-deoxy-D-glucarate + H2O | cytosol | 4.2.1.40 | ACINBC5_RS07850 | -
D-glucarate hydro-lyase | D-glucarate(2-) -> 2-Dehydro-3-deoxy-D-glucarate + H2O | cytosol | 4.2.1.40 | ACINBC5_RS07850 | -